Lysine biosynthesis in Finegoldia magna
Subsystem of 1260.177 (emmamglass/Bacterial_Pathogens_GENRE_Database), a genome-scale metabolic model of Finegoldia magna. It holds 8 reactions and 12 genes.
The model file names no subsystems; reactions are grouped by the subsystem or pathway that their identifiers have in BiGG, VMH, KEGG or MetaCyc, so a group may be only a fragment of its pathway.
The model names genes by KEGG entries, such as pho:PH0265. These are probably homologs, not this organism's own genes.

1. N-Succinyl-LL-2,6-diaminoheptanedioate amidohydrolase (rxn01973_c), EC 3.5.1.18
   N-Succinyl-L-2,6-diaminopimelate + H2O <=> Succinate + LL-2,6-Diaminopimelate  (cytosol)
   Genes: pho:PH0265

2. LL-2,6-Diaminoheptanedioate 2-epimerase (rxn01974_c), EC 5.1.1.7
   LL-2,6-Diaminopimelate <=> meso-2,6-Diaminopimelate  (cytosol)

3. Udp-N-Acetylmuramoyl-L-Alanyl-D-Glutamate:(L)-Meso-2,6-Diaminoheptanedioate Gamma-Ligase (Adp-Forming) (rxn02011_c), EC 6.3.2.13
   meso-2,6-Diaminopimelate + UDP-N-acetylmuramoyl-L-alanyl-D-glutamate + ATP => UDP-N-acetylmuramoyl-L-alanyl-D-gamma-glutamyl-meso-2-6-diaminopimelate + ADP + Phosphate + H+  (cytosol)
   Genes: fma:FMG_1544 or smur:BWP33_05770

4. UDP-N-acetylmuramoyl-L-alanyl-D-glutamyl-meso-2,6-diaminopimeloyl-D-alanyl-D-alanine synthetase (rxn13914_c), EC 6.3.2.10, 6.3.2.15
   Ala-Ala + ATP + UDP-N-acetylmuramoyl-L-alanyl-D-gamma-glutamyl-meso-2-6-diaminopimelate <=> UDP-N-acetylmuramoyl-L-alanyl-D-glutamyl-6-carboxy-L-lysyl-D-alanyl- D-alanine + ADP + Phosphate + H+  (cytosol)
   Genes: slac:SKTS_14590 or fma:FMG_0262 or hmo:HM1_1592 or halk:CUU95_12670

5. Meso-2,6-Diaminoheptanedioate Carboxy-Lyase (L-Lysine-Forming) (rxn00313_c), EC 4.1.1.20
   meso-2,6-Diaminopimelate + H+ => CO2 + L-Lysine  (cytosol)

6. N6-(L-1,3-Dicarboxypropyl)-L-Lysine:Nad+ Oxidoreductase (L-Lysine-Forming) (rxn00510_c), EC 1.5.1.7
   Saccharopine + H2O + NAD <=> NADH + 2-Oxoglutarate + L-Lysine + H+  (cytosol)
   Genes: blr:BRLA_c037040

7. N-Succinyl-L-2,6-Diaminoheptanedioate:2-Oxoglutarate Amino-Transferase (rxn03087_c), EC 2.6.1.17
   2-Oxoglutarate + N-Succinyl-L-2,6-diaminopimelate <=> N-Succinyl-L-2-amino-6-oxopimelate + L-Glutamate  (cytosol)
   Genes: lpil:LIP_0307

8. 2-Aminoadipic Aminotransferase (rxn17384_c), EC 2.6.1.39
   L-2-Aminoadipate + 2-Oxoglutarate <=> 2-Oxoadipate + L-Glutamate  (cytosol)
   Genes: clj:CLJU_c29430 or has:Halsa_2304 or clb:Clo1100_2190